Cardiolipin Biosynthesis CL(16:0/16:0/19:0/21:0) (SMP0663893)

Organism: Rattus norvegicus
Category: Metabolite Pathway / Metabolic
Propagated by homology from SMP0223379

Summary
Cardiolipin (CL) is an important component of the inner mitochondrial membrane where it constitutes about 20% of the total lipid composition. It is essential for the optimal function of numerous enzymes that are involved in mitochondrial energy metabolism (Wikipedia). Cardiolipin biosynthesis occurs mainly in the mitochondria, but there also exists an alternative synthesis route for CDP-diacylglycerol that takes place in the endoplasmic reticulum. This second route may supplement this pathway. All membrane-localized enzymes are coloured dark green in the image. First, dihydroxyacetone phosphate (or glycerone phosphate) from glycolysis is used by the cytosolic enzyme glycerol-3-phosphate dehydrogenase [NAD(+)] to synthesize sn-glycerol 3-phosphate. Second, the mitochondrial outer membrane enzyme glycerol-3-phosphate acyltransferase esterifies an acyl-group to the sn-1 position of sn-glycerol 3-phosphate to form 1-acyl-sn-glycerol 3-phosphate (lysophosphatidic acid or LPA). Third, the enzyme 1-acyl-sn-glycerol-3-phosphate acyltransferase converts LPA into phosphatidic acid (PA or 1,2-diacyl-sn-glycerol 3-phosphate) by esterifying an acyl-group to the sn-2 position of the glycerol backbone. PA is then transferred to the inner mitochondrial membrane to continue cardiolipin synthesis. Fourth, magnesium-dependent phosphatidate cytidylyltransferase catalyzes the conversion of PA into CDP-diacylglycerol. Fifth, CDP-diacylglycerol--glycerol-3-phosphate 3-phosphatidyltransferase synthesizes phosphatidylglycerophosphate (PGP). Sixth, phosphatidylglycerophosphatase and protein-tyrosine phosphatase dephosphorylates PGP to form phosphatidylglycerol (PG). Last, cardiolipin synthase catalyzes the synthesis of cardiolipin by transferring a phosphatidyl group from a second CDP-diacylglycerol to PG. It requires a divalent metal cation cofactor.

References
PMID 15057822, PMID 22673903, PMID 15489334, PMID 15632090